One subsystem of AGORA2 Bacillus wiedmannii BAG2X1 2, a genome-scale metabolic model of Bacillus wiedmannii BAG2X1 2, version 2.01: 194 reactions and 232 genes (part 2 of 3).

61. 2,2-Difluorodeoxyuridine export
   2,2-Difluorodeoxyuridine [cytosol] -> 2,2-Difluorodeoxyuridine [extracellular space]

62. Deoxyribose transport via ABC system
   ATP [cytosol] + 2-deoxy-D-ribose [extracellular space] + H2O [cytosol] -> ADP [cytosol] + 2-deoxy-D-ribose [cytosol] + H+ [cytosol] + phosphate [cytosol]
   Genes: Bacillus_wiedmannii_BAG2X1_2__.RAST.CDS.5257 and Bacillus_wiedmannii_BAG2X1_2__.RAST.CDS.5254 and Bacillus_wiedmannii_BAG2X1_2__.RAST.CDS.5256 and Bacillus_wiedmannii_BAG2X1_2__.RAST.CDS.5255
   MetaNetX MNXR53371

63. d_Serine transport via proton symport
   H+ [extracellular space] + D-serine [extracellular space] <-> H+ [cytosol] + D-serine [cytosol]
   Genes: Bacillus_wiedmannii_BAG2X1_2__.RAST.CDS.5230
   MetaNetX MNXR1803

64. ethanesulfonate transport via ABC system
   ATP [cytosol] + ethanesulfonate [extracellular space] + H2O [cytosol] -> ADP [cytosol] + ethanesulfonate [cytosol] + H+ [cytosol] + phosphate [cytosol]
   Genes: Bacillus_wiedmannii_BAG2X1_2__.RAST.CDS.2863 and Bacillus_wiedmannii_BAG2X1_2__.RAST.CDS.2865 and Bacillus_wiedmannii_BAG2X1_2__.RAST.CDS.2864
   MetaNetX MNXR68817

65. ethanol reversible transport via proton symport
   Ethanol [extracellular space] + H+ [extracellular space] <-> Ethanol [cytosol] + H+ [cytosol]

66. 5-fluorocytosine transport via Faciliated Diffusion
   5-Fluorocytosine [extracellular space] <-> 5-Fluorocytosine [cytosol]
   Genes: 1053180.3.1071.peg

67. iron (II) transport via ABC system
   ATP [cytosol] + Fe2+ [extracellular space] + H2O [cytosol] -> ADP [cytosol] + Fe2+ [cytosol] + H+ [cytosol] + phosphate [cytosol]
   Genes: Bacillus_wiedmannii_BAG2X1_2__.RAST.CDS.750 or Bacillus_wiedmannii_BAG2X1_2__.RAST.CDS.5210 or Bacillus_wiedmannii_BAG2X1_2__.RAST.CDS.5209
   MetaNetX MNXR2211

68. iron (III) transport via ABC system, EC 3.6.3.30
   ATP [cytosol] + Fe3+ [extracellular space] + H2O [cytosol] -> ADP [cytosol] + Fe3+ [cytosol] + H+ [cytosol] + phosphate [cytosol]
   MetaNetX MNXR2227

69. Ferrichrome transport via ABC module
   ATP [cytosol] + Ferrichrome [extracellular space] + H2O [cytosol] -> ADP [cytosol] + Ferrichrome [cytosol] + H+ [cytosol] + phosphate [cytosol]
   Genes: unknown gene and (Bacillus_wiedmannii_BAG2X1_2__.RAST.CDS.2220 or Bacillus_wiedmannii_BAG2X1_2__.RAST.CDS.5524 or Bacillus_wiedmannii_BAG2X1_2__.RAST.CDS.182) and unknown genes
   MetaNetX MNXR2233

70. iron (III) dicitrate transport via ABC system
   ATP [cytosol] + 2 Citrate [extracellular space] + Fe3+ [extracellular space] + H2O [cytosol] -> ADP [cytosol] + 2 Citrate [cytosol] + Fe3+ [cytosol] + H+ [cytosol] + phosphate [cytosol]
   Genes: Bacillus_wiedmannii_BAG2X1_2__.RAST.CDS.3631 or Bacillus_wiedmannii_BAG2X1_2__.RAST.CDS.2221
   MetaNetX MNXR2236

71. Folate Transport by ABCa11
   ATP [cytosol] + Folate [cytosol] + H2O [cytosol] -> ADP [cytosol] + Folate [extracellular space] + H+ [cytosol] + phosphate [cytosol]
   Genes: 1053180.3.5635_26.peg or 1053180.3.5636_27.peg or 1053180.3.5637_27.peg

72. formate transport in via proton symport
   Formate [extracellular space] + H+ [extracellular space] <-> Formate [cytosol] + H+ [cytosol]
   Genes: Bacillus_wiedmannii_BAG2X1_2__.RAST.CDS.1905 or Bacillus_wiedmannii_BAG2X1_2__.RAST.CDS.2126
   MetaNetX MNXR2278

73. D-fructose transport via PEP:Pyr PTS
   D-Fructose [extracellular space] + Phosphoenolpyruvate [cytosol] -> D-Fructose 1-phosphate [cytosol] + Pyruvate [cytosol]
   Genes: Bacillus_wiedmannii_BAG2X1_2__.RAST.CDS.1915 and Bacillus_wiedmannii_BAG2X1_2__.RAST.CDS.1915 and Bacillus_wiedmannii_BAG2X1_2__.RAST.CDS.1547 and Bacillus_wiedmannii_BAG2X1_2__.RAST.CDS.1915 and unknown gene
   MetaNetX MNXR82881

74. Galactitol transport via PEP:Pyr PTS
   galactitol [extracellular space] + Phosphoenolpyruvate [cytosol] -> Galactitol 1-phosphate [cytosol] + Pyruvate [cytosol]
   Genes: unknown genes and Bacillus_wiedmannii_BAG2X1_2__.RAST.CDS.1547 and unknown genes
   MetaNetX MNXR2532

75. D-glucosamine transport via PEP:Pyr PTS
   D-Glucosamine [extracellular space] + Phosphoenolpyruvate [cytosol] -> D-Glucosamine 6-phosphate [cytosol] + Pyruvate [cytosol]
   Genes: Bacillus_wiedmannii_BAG2X1_2__.RAST.CDS.1547 and unknown gene
   MetaNetX MNXR2545

76. gbbtn[c] ABC transport
   ATP [cytosol] + gamma-butyrobetaine [extracellular space] + H2O [cytosol] -> ADP [cytosol] + gamma-butyrobetaine [cytosol] + H+ [cytosol] + phosphate [cytosol]
   Genes: (Bacillus_wiedmannii_BAG2X1_2__.RAST.CDS.2998 or Bacillus_wiedmannii_BAG2X1_2__.RAST.CDS.3610) and (Bacillus_wiedmannii_BAG2X1_2__.RAST.CDS.3609 or Bacillus_wiedmannii_BAG2X1_2__.RAST.CDS.2999) and (Bacillus_wiedmannii_BAG2X1_2__.RAST.CDS.3609 or Bacillus_wiedmannii_BAG2X1_2__.RAST.CDS.2997)
   MetaNetX MNXR93926

77. Glycoaldehydye reversible transport
   glycolaldehyde [extracellular space] <-> glycolaldehyde [cytosol]
   MetaNetX MNXR2566

78. D-gluconate transport via proton symport, reversible
   D-gluconate [extracellular space] + H+ [extracellular space] <-> D-gluconate [cytosol] + H+ [cytosol]
   Genes: Bacillus_wiedmannii_BAG2X1_2__.RAST.CDS.3616
   MetaNetX MNXR2667

79. D-glucose transport via ABC system, EC 3.6.3.17
   ATP [cytosol] + D-glucose [extracellular space] + H2O [cytosol] -> ADP [cytosol] + D-glucose [cytosol] + H+ [cytosol] + phosphate [cytosol]
   MetaNetX MNXR93922

80. D-glucose transport via PEP:Pyr PTS
   D-glucose [extracellular space] + Phosphoenolpyruvate [cytosol] -> D-Glucose 6-phosphate [cytosol] + Pyruvate [cytosol]
   Genes: (unknown gene and Bacillus_wiedmannii_BAG2X1_2__.RAST.CDS.250 and unknown gene) or (Bacillus_wiedmannii_BAG2X1_2__.RAST.CDS.1547 and Bacillus_wiedmannii_BAG2X1_2__.RAST.CDS.250 and unknown genes or (Bacillus_wiedmannii_BAG2X1_2__.RAST.CDS.5498 and Bacillus_wiedmannii_BAG2X1_2__.RAST.CDS.5498)
   MetaNetX MNXR93928

81. D-glucose transport in via proton symport
   D-glucose [extracellular space] + H+ [extracellular space] -> D-glucose [cytosol] + H+ [cytosol]
   Genes: Bacillus_wiedmannii_BAG2X1_2__.RAST.CDS.3355
   MetaNetX MNXR93933

82. L-glutamate transport via proton symport, reversible
   L-glutamate [extracellular space] + H+ [extracellular space] <-> L-glutamate [cytosol] + H+ [cytosol]
   Genes: (Bacillus_wiedmannii_BAG2X1_2__.RAST.CDS.4534 or Bacillus_wiedmannii_BAG2X1_2__.RAST.CDS.4533) or (Bacillus_wiedmannii_BAG2X1_2__.RAST.CDS.4489 or Bacillus_wiedmannii_BAG2X1_2__.RAST.CDS.4177)
   MetaNetX MNXR31615

83. Glycyl-L-asparagine transport via ABC system
   ATP [cytosol] + Glycyl-L-asparagine [extracellular space] + H2O [cytosol] -> ADP [cytosol] + Glycyl-L-asparagine [cytosol] + H+ [cytosol] + phosphate [cytosol]
   Genes: (Bacillus_wiedmannii_BAG2X1_2__.RAST.CDS.5677 or Bacillus_wiedmannii_BAG2X1_2__.RAST.CDS.5636 or Bacillus_wiedmannii_BAG2X1_2__.RAST.CDS.4725 or Bacillus_wiedmannii_BAG2X1_2__.RAST.CDS.5264) or (Bacillus_wiedmannii_BAG2X1_2__.RAST.CDS.5266 or Bacillus_wiedmannii_BAG2X1_2__.RAST.CDS.5638 or Bacillus_wiedmannii_BAG2X1_2__.RAST.CDS.3619 or Bacillus_wiedmannii_BAG2X1_2__.RAST.CDS.4727 or Bacillus_wiedmannii_BAG2X1_2__.RAST.CDS.5128 or Bacillus_wiedmannii_BAG2X1_2__.RAST.CDS.5679 or Bacillus_wiedmannii_BAG2X1_2__.RAST.CDS.4809 or Bacillus_wiedmannii_BAG2X1_2__.RAST.CDS.3504) or (Bacillus_wiedmannii_BAG2X1_2__.RAST.CDS.4726 or Bacillus_wiedmannii_BAG2X1_2__.RAST.CDS.5678 or Bacillus_wiedmannii_BAG2X1_2__.RAST.CDS.5263 or Bacillus_wiedmannii_BAG2X1_2__.RAST.CDS.5637) or (Bacillus_wiedmannii_BAG2X1_2__.RAST.CDS.5671 or Bacillus_wiedmannii_BAG2X1_2__.RAST.CDS.5091 or Bacillus_wiedmannii_BAG2X1_2__.RAST.CDS.5641 or Bacillus_wiedmannii_BAG2X1_2__.RAST.CDS.5670 or Bacillus_wiedmannii_BAG2X1_2__.RAST.CDS.3877 or Bacillus_wiedmannii_BAG2X1_2__.RAST.CDS.4149 or Bacillus_wiedmannii_BAG2X1_2__.RAST.CDS.2109 or Bacillus_wiedmannii_BAG2X1_2__.RAST.CDS.5676 or Bacillus_wiedmannii_BAG2X1_2__.RAST.CDS.2107 or Bacillus_wiedmannii_BAG2X1_2__.RAST.CDS.2935 or Bacillus_wiedmannii_BAG2X1_2__.RAST.CDS.2108 or Bacillus_wiedmannii_BAG2X1_2__.RAST.CDS.2901 or Bacillus_wiedmannii_BAG2X1_2__.RAST.CDS.4729 or Bacillus_wiedmannii_BAG2X1_2__.RAST.CDS.4723 or Bacillus_wiedmannii_BAG2X1_2__.RAST.CDS.5267 or Bacillus_wiedmannii_BAG2X1_2__.RAST.CDS.4056 or Bacillus_wiedmannii_BAG2X1_2__.RAST.CDS.5640)
   MetaNetX MNXR66738

84. Glycyl-L-aspartate transport via ABC system
   ATP [cytosol] + Glycyl-L-aspartate [extracellular space] + H2O [cytosol] -> ADP [cytosol] + Glycyl-L-aspartate [cytosol] + H+ [cytosol] + phosphate [cytosol]
   Genes: (Bacillus_wiedmannii_BAG2X1_2__.RAST.CDS.5264 or Bacillus_wiedmannii_BAG2X1_2__.RAST.CDS.5677 or Bacillus_wiedmannii_BAG2X1_2__.RAST.CDS.5636 or Bacillus_wiedmannii_BAG2X1_2__.RAST.CDS.4725) or (Bacillus_wiedmannii_BAG2X1_2__.RAST.CDS.3504 or Bacillus_wiedmannii_BAG2X1_2__.RAST.CDS.5679 or Bacillus_wiedmannii_BAG2X1_2__.RAST.CDS.4809 or Bacillus_wiedmannii_BAG2X1_2__.RAST.CDS.5128 or Bacillus_wiedmannii_BAG2X1_2__.RAST.CDS.5266 or Bacillus_wiedmannii_BAG2X1_2__.RAST.CDS.5638 or Bacillus_wiedmannii_BAG2X1_2__.RAST.CDS.3619 or Bacillus_wiedmannii_BAG2X1_2__.RAST.CDS.4727) or (Bacillus_wiedmannii_BAG2X1_2__.RAST.CDS.5637 or Bacillus_wiedmannii_BAG2X1_2__.RAST.CDS.4726 or Bacillus_wiedmannii_BAG2X1_2__.RAST.CDS.5678 or Bacillus_wiedmannii_BAG2X1_2__.RAST.CDS.5263) or (Bacillus_wiedmannii_BAG2X1_2__.RAST.CDS.5267 or Bacillus_wiedmannii_BAG2X1_2__.RAST.CDS.4056 or Bacillus_wiedmannii_BAG2X1_2__.RAST.CDS.5640 or Bacillus_wiedmannii_BAG2X1_2__.RAST.CDS.2108 or Bacillus_wiedmannii_BAG2X1_2__.RAST.CDS.2901 or Bacillus_wiedmannii_BAG2X1_2__.RAST.CDS.4729 or Bacillus_wiedmannii_BAG2X1_2__.RAST.CDS.2935 or Bacillus_wiedmannii_BAG2X1_2__.RAST.CDS.4723 or Bacillus_wiedmannii_BAG2X1_2__.RAST.CDS.2109 or Bacillus_wiedmannii_BAG2X1_2__.RAST.CDS.2107 or Bacillus_wiedmannii_BAG2X1_2__.RAST.CDS.5676 or Bacillus_wiedmannii_BAG2X1_2__.RAST.CDS.5641 or Bacillus_wiedmannii_BAG2X1_2__.RAST.CDS.5671 or Bacillus_wiedmannii_BAG2X1_2__.RAST.CDS.5091 or Bacillus_wiedmannii_BAG2X1_2__.RAST.CDS.4149 or Bacillus_wiedmannii_BAG2X1_2__.RAST.CDS.3877 or Bacillus_wiedmannii_BAG2X1_2__.RAST.CDS.5670)
   MetaNetX MNXR66732

85. Glycine betaine transport via ABC system
   ATP [cytosol] + glycine betaine [extracellular space] + H2O [cytosol] -> ADP [cytosol] + glycine betaine [cytosol] + H+ [cytosol] + phosphate [cytosol]
   Genes: ((Bacillus_wiedmannii_BAG2X1_2__.RAST.CDS.2997 or Bacillus_wiedmannii_BAG2X1_2__.RAST.CDS.3609) and (Bacillus_wiedmannii_BAG2X1_2__.RAST.CDS.2998 or Bacillus_wiedmannii_BAG2X1_2__.RAST.CDS.3610) and (Bacillus_wiedmannii_BAG2X1_2__.RAST.CDS.3609 or Bacillus_wiedmannii_BAG2X1_2__.RAST.CDS.2999)) or (Bacillus_wiedmannii_BAG2X1_2__.RAST.CDS.2998 or Bacillus_wiedmannii_BAG2X1_2__.RAST.CDS.3610)
   MetaNetX MNXR2744

86. Glycine betaine transport via proton symport, reversible
   glycine betaine [extracellular space] + H+ [extracellular space] <-> glycine betaine [cytosol] + H+ [cytosol]
   Genes: Bacillus_wiedmannii_BAG2X1_2__.RAST.CDS.342
   MetaNetX MNXR2745

87. sn-Glycerol 3-phosphate transport via ABC system, EC 3.6.3.20
   ATP [cytosol] + Glycerol 3-phosphate [extracellular space] + H2O [cytosol] -> ADP [cytosol] + Glycerol 3-phosphate [cytosol] + H+ [cytosol] + phosphate [cytosol]
   Genes: Bacillus_wiedmannii_BAG2X1_2__.RAST.CDS.5362 or Bacillus_wiedmannii_BAG2X1_2__.RAST.CDS.5359 or Bacillus_wiedmannii_BAG2X1_2__.RAST.CDS.5360 or Bacillus_wiedmannii_BAG2X1_2__.RAST.CDS.5361
   MetaNetX MNXR2750

88. glycerol-3-phosphate transport in via proton symport irreversible
   Glycerol 3-phosphate [extracellular space] + H+ [extracellular space] -> Glycerol 3-phosphate [cytosol] + H+ [cytosol]
   Genes: Bacillus_wiedmannii_BAG2X1_2__.RAST.CDS.5262

89. Gly-Cys ABC transporter
   ATP [cytosol] + Gly-Cys [extracellular space] + H2O [cytosol] -> ADP [cytosol] + Gly-Cys [cytosol] + H+ [cytosol] + phosphate [cytosol]
   Genes: (Bacillus_wiedmannii_BAG2X1_2__.RAST.CDS.5677 or Bacillus_wiedmannii_BAG2X1_2__.RAST.CDS.5636 or Bacillus_wiedmannii_BAG2X1_2__.RAST.CDS.4725 or Bacillus_wiedmannii_BAG2X1_2__.RAST.CDS.5264) or (Bacillus_wiedmannii_BAG2X1_2__.RAST.CDS.5128 or Bacillus_wiedmannii_BAG2X1_2__.RAST.CDS.3619 or Bacillus_wiedmannii_BAG2X1_2__.RAST.CDS.4727 or Bacillus_wiedmannii_BAG2X1_2__.RAST.CDS.5266 or Bacillus_wiedmannii_BAG2X1_2__.RAST.CDS.5638 or Bacillus_wiedmannii_BAG2X1_2__.RAST.CDS.3504 or Bacillus_wiedmannii_BAG2X1_2__.RAST.CDS.5679 or Bacillus_wiedmannii_BAG2X1_2__.RAST.CDS.4809) or (Bacillus_wiedmannii_BAG2X1_2__.RAST.CDS.4726 or Bacillus_wiedmannii_BAG2X1_2__.RAST.CDS.5678 or Bacillus_wiedmannii_BAG2X1_2__.RAST.CDS.5263 or Bacillus_wiedmannii_BAG2X1_2__.RAST.CDS.5637) or (Bacillus_wiedmannii_BAG2X1_2__.RAST.CDS.5641 or Bacillus_wiedmannii_BAG2X1_2__.RAST.CDS.5091 or Bacillus_wiedmannii_BAG2X1_2__.RAST.CDS.5671 or Bacillus_wiedmannii_BAG2X1_2__.RAST.CDS.3877 or Bacillus_wiedmannii_BAG2X1_2__.RAST.CDS.4149 or Bacillus_wiedmannii_BAG2X1_2__.RAST.CDS.5670 or Bacillus_wiedmannii_BAG2X1_2__.RAST.CDS.5676 or Bacillus_wiedmannii_BAG2X1_2__.RAST.CDS.2107 or Bacillus_wiedmannii_BAG2X1_2__.RAST.CDS.2109 or Bacillus_wiedmannii_BAG2X1_2__.RAST.CDS.2901 or Bacillus_wiedmannii_BAG2X1_2__.RAST.CDS.4729 or Bacillus_wiedmannii_BAG2X1_2__.RAST.CDS.2108 or Bacillus_wiedmannii_BAG2X1_2__.RAST.CDS.2935 or Bacillus_wiedmannii_BAG2X1_2__.RAST.CDS.4723 or Bacillus_wiedmannii_BAG2X1_2__.RAST.CDS.4056 or Bacillus_wiedmannii_BAG2X1_2__.RAST.CDS.5267 or Bacillus_wiedmannii_BAG2X1_2__.RAST.CDS.5640)
   MetaNetX MNXR29608

90. Glycerol Transport via Channel
   Glycerol [cytosol] <-> Glycerol [extracellular space]
   Genes: Bacillus_wiedmannii_BAG2X1_2__.RAST.CDS.4882
   MetaNetX MNXR100343

91. Glycyl-L-glutamine transport via ABC system
   ATP [cytosol] + Glycyl-L-glutamine [extracellular space] + H2O [cytosol] -> ADP [cytosol] + Glycyl-L-glutamine [cytosol] + H+ [cytosol] + phosphate [cytosol]
   Genes: (Bacillus_wiedmannii_BAG2X1_2__.RAST.CDS.5264 or Bacillus_wiedmannii_BAG2X1_2__.RAST.CDS.5677 or Bacillus_wiedmannii_BAG2X1_2__.RAST.CDS.5636 or Bacillus_wiedmannii_BAG2X1_2__.RAST.CDS.4725) or (Bacillus_wiedmannii_BAG2X1_2__.RAST.CDS.4727 or Bacillus_wiedmannii_BAG2X1_2__.RAST.CDS.3619 or Bacillus_wiedmannii_BAG2X1_2__.RAST.CDS.5638 or Bacillus_wiedmannii_BAG2X1_2__.RAST.CDS.5266 or Bacillus_wiedmannii_BAG2X1_2__.RAST.CDS.5128 or Bacillus_wiedmannii_BAG2X1_2__.RAST.CDS.4809 or Bacillus_wiedmannii_BAG2X1_2__.RAST.CDS.5679 or Bacillus_wiedmannii_BAG2X1_2__.RAST.CDS.3504) or (Bacillus_wiedmannii_BAG2X1_2__.RAST.CDS.5678 or Bacillus_wiedmannii_BAG2X1_2__.RAST.CDS.5263 or Bacillus_wiedmannii_BAG2X1_2__.RAST.CDS.4726 or Bacillus_wiedmannii_BAG2X1_2__.RAST.CDS.5637) or (Bacillus_wiedmannii_BAG2X1_2__.RAST.CDS.5640 or Bacillus_wiedmannii_BAG2X1_2__.RAST.CDS.5267 or Bacillus_wiedmannii_BAG2X1_2__.RAST.CDS.4056 or Bacillus_wiedmannii_BAG2X1_2__.RAST.CDS.4723 or Bacillus_wiedmannii_BAG2X1_2__.RAST.CDS.2108 or Bacillus_wiedmannii_BAG2X1_2__.RAST.CDS.4729 or Bacillus_wiedmannii_BAG2X1_2__.RAST.CDS.2901 or Bacillus_wiedmannii_BAG2X1_2__.RAST.CDS.2935 or Bacillus_wiedmannii_BAG2X1_2__.RAST.CDS.2109 or Bacillus_wiedmannii_BAG2X1_2__.RAST.CDS.2107 or Bacillus_wiedmannii_BAG2X1_2__.RAST.CDS.5676 or Bacillus_wiedmannii_BAG2X1_2__.RAST.CDS.4149 or Bacillus_wiedmannii_BAG2X1_2__.RAST.CDS.3877 or Bacillus_wiedmannii_BAG2X1_2__.RAST.CDS.5670 or Bacillus_wiedmannii_BAG2X1_2__.RAST.CDS.5641 or Bacillus_wiedmannii_BAG2X1_2__.RAST.CDS.5671 or Bacillus_wiedmannii_BAG2X1_2__.RAST.CDS.5091)
   MetaNetX MNXR66739

92. Glycyl-L-glutamate transport via ABC system
   ATP [cytosol] + Glycyl-L-glutamate [extracellular space] + H2O [cytosol] -> ADP [cytosol] + Glycyl-L-glutamate [cytosol] + H+ [cytosol] + phosphate [cytosol]
   Genes: (Bacillus_wiedmannii_BAG2X1_2__.RAST.CDS.4725 or Bacillus_wiedmannii_BAG2X1_2__.RAST.CDS.5636 or Bacillus_wiedmannii_BAG2X1_2__.RAST.CDS.5677 or Bacillus_wiedmannii_BAG2X1_2__.RAST.CDS.5264) or (Bacillus_wiedmannii_BAG2X1_2__.RAST.CDS.5638 or Bacillus_wiedmannii_BAG2X1_2__.RAST.CDS.5266 or Bacillus_wiedmannii_BAG2X1_2__.RAST.CDS.4727 or Bacillus_wiedmannii_BAG2X1_2__.RAST.CDS.3619 or Bacillus_wiedmannii_BAG2X1_2__.RAST.CDS.5128 or Bacillus_wiedmannii_BAG2X1_2__.RAST.CDS.4809 or Bacillus_wiedmannii_BAG2X1_2__.RAST.CDS.5679 or Bacillus_wiedmannii_BAG2X1_2__.RAST.CDS.3504) or (Bacillus_wiedmannii_BAG2X1_2__.RAST.CDS.4726 or Bacillus_wiedmannii_BAG2X1_2__.RAST.CDS.5263 or Bacillus_wiedmannii_BAG2X1_2__.RAST.CDS.5678 or Bacillus_wiedmannii_BAG2X1_2__.RAST.CDS.5637) or (Bacillus_wiedmannii_BAG2X1_2__.RAST.CDS.5640 or Bacillus_wiedmannii_BAG2X1_2__.RAST.CDS.4056 or Bacillus_wiedmannii_BAG2X1_2__.RAST.CDS.5267 or Bacillus_wiedmannii_BAG2X1_2__.RAST.CDS.4723 or Bacillus_wiedmannii_BAG2X1_2__.RAST.CDS.2901 or Bacillus_wiedmannii_BAG2X1_2__.RAST.CDS.4729 or Bacillus_wiedmannii_BAG2X1_2__.RAST.CDS.2108 or Bacillus_wiedmannii_BAG2X1_2__.RAST.CDS.2935 or Bacillus_wiedmannii_BAG2X1_2__.RAST.CDS.5676 or Bacillus_wiedmannii_BAG2X1_2__.RAST.CDS.2107 or Bacillus_wiedmannii_BAG2X1_2__.RAST.CDS.2109 or Bacillus_wiedmannii_BAG2X1_2__.RAST.CDS.4149 or Bacillus_wiedmannii_BAG2X1_2__.RAST.CDS.3877 or Bacillus_wiedmannii_BAG2X1_2__.RAST.CDS.5670 or Bacillus_wiedmannii_BAG2X1_2__.RAST.CDS.5641 or Bacillus_wiedmannii_BAG2X1_2__.RAST.CDS.5091 or Bacillus_wiedmannii_BAG2X1_2__.RAST.CDS.5671)
   MetaNetX MNXR66729

93. Transport of Glycylleucine by the Apical Pept1 Amino Acid Transporters
   Glycylleucine [extracellular space] + H+ [extracellular space] -> Glycylleucine [cytosol] + H+ [cytosol]
   Genes: (Bacillus_wiedmannii_BAG2X1_2__.RAST.CDS.5677 or Bacillus_wiedmannii_BAG2X1_2__.RAST.CDS.5636 or Bacillus_wiedmannii_BAG2X1_2__.RAST.CDS.4725 or Bacillus_wiedmannii_BAG2X1_2__.RAST.CDS.5264) or (Bacillus_wiedmannii_BAG2X1_2__.RAST.CDS.4727 or Bacillus_wiedmannii_BAG2X1_2__.RAST.CDS.3619 or Bacillus_wiedmannii_BAG2X1_2__.RAST.CDS.5638 or Bacillus_wiedmannii_BAG2X1_2__.RAST.CDS.5266 or Bacillus_wiedmannii_BAG2X1_2__.RAST.CDS.5128 or Bacillus_wiedmannii_BAG2X1_2__.RAST.CDS.4809 or Bacillus_wiedmannii_BAG2X1_2__.RAST.CDS.5679 or Bacillus_wiedmannii_BAG2X1_2__.RAST.CDS.3504) or (Bacillus_wiedmannii_BAG2X1_2__.RAST.CDS.5637 or Bacillus_wiedmannii_BAG2X1_2__.RAST.CDS.5678 or Bacillus_wiedmannii_BAG2X1_2__.RAST.CDS.5263 or Bacillus_wiedmannii_BAG2X1_2__.RAST.CDS.4726) or (Bacillus_wiedmannii_BAG2X1_2__.RAST.CDS.4723 or Bacillus_wiedmannii_BAG2X1_2__.RAST.CDS.2935 or Bacillus_wiedmannii_BAG2X1_2__.RAST.CDS.4729 or Bacillus_wiedmannii_BAG2X1_2__.RAST.CDS.2901 or Bacillus_wiedmannii_BAG2X1_2__.RAST.CDS.2108 or Bacillus_wiedmannii_BAG2X1_2__.RAST.CDS.5640 or Bacillus_wiedmannii_BAG2X1_2__.RAST.CDS.4056 or Bacillus_wiedmannii_BAG2X1_2__.RAST.CDS.5267 or Bacillus_wiedmannii_BAG2X1_2__.RAST.CDS.5670 or Bacillus_wiedmannii_BAG2X1_2__.RAST.CDS.4149 or Bacillus_wiedmannii_BAG2X1_2__.RAST.CDS.3877 or Bacillus_wiedmannii_BAG2X1_2__.RAST.CDS.5091 or Bacillus_wiedmannii_BAG2X1_2__.RAST.CDS.5671 or Bacillus_wiedmannii_BAG2X1_2__.RAST.CDS.5641 or Bacillus_wiedmannii_BAG2X1_2__.RAST.CDS.2107 or Bacillus_wiedmannii_BAG2X1_2__.RAST.CDS.5676 or Bacillus_wiedmannii_BAG2X1_2__.RAST.CDS.2109)
   MetaNetX MNXR100350

94. Glycyl-L-methionine transport via ABC system
   ATP [cytosol] + Glycyl-L-methionine [extracellular space] + H2O [cytosol] -> ADP [cytosol] + Glycyl-L-methionine [cytosol] + H+ [cytosol] + phosphate [cytosol]
   Genes: (Bacillus_wiedmannii_BAG2X1_2__.RAST.CDS.4725 or Bacillus_wiedmannii_BAG2X1_2__.RAST.CDS.5677 or Bacillus_wiedmannii_BAG2X1_2__.RAST.CDS.5636 or Bacillus_wiedmannii_BAG2X1_2__.RAST.CDS.5264) or (Bacillus_wiedmannii_BAG2X1_2__.RAST.CDS.3504 or Bacillus_wiedmannii_BAG2X1_2__.RAST.CDS.5679 or Bacillus_wiedmannii_BAG2X1_2__.RAST.CDS.4809 or Bacillus_wiedmannii_BAG2X1_2__.RAST.CDS.5128 or Bacillus_wiedmannii_BAG2X1_2__.RAST.CDS.3619 or Bacillus_wiedmannii_BAG2X1_2__.RAST.CDS.4727 or Bacillus_wiedmannii_BAG2X1_2__.RAST.CDS.5266 or Bacillus_wiedmannii_BAG2X1_2__.RAST.CDS.5638) or (Bacillus_wiedmannii_BAG2X1_2__.RAST.CDS.5637 or Bacillus_wiedmannii_BAG2X1_2__.RAST.CDS.5263 or Bacillus_wiedmannii_BAG2X1_2__.RAST.CDS.5678 or Bacillus_wiedmannii_BAG2X1_2__.RAST.CDS.4726) or (Bacillus_wiedmannii_BAG2X1_2__.RAST.CDS.4723 or Bacillus_wiedmannii_BAG2X1_2__.RAST.CDS.2108 or Bacillus_wiedmannii_BAG2X1_2__.RAST.CDS.2901 or Bacillus_wiedmannii_BAG2X1_2__.RAST.CDS.4729 or Bacillus_wiedmannii_BAG2X1_2__.RAST.CDS.2935 or Bacillus_wiedmannii_BAG2X1_2__.RAST.CDS.5640 or Bacillus_wiedmannii_BAG2X1_2__.RAST.CDS.5267 or Bacillus_wiedmannii_BAG2X1_2__.RAST.CDS.4056 or Bacillus_wiedmannii_BAG2X1_2__.RAST.CDS.3877 or Bacillus_wiedmannii_BAG2X1_2__.RAST.CDS.4149 or Bacillus_wiedmannii_BAG2X1_2__.RAST.CDS.5670 or Bacillus_wiedmannii_BAG2X1_2__.RAST.CDS.5641 or Bacillus_wiedmannii_BAG2X1_2__.RAST.CDS.5671 or Bacillus_wiedmannii_BAG2X1_2__.RAST.CDS.5091 or Bacillus_wiedmannii_BAG2X1_2__.RAST.CDS.2109 or Bacillus_wiedmannii_BAG2X1_2__.RAST.CDS.2107 or Bacillus_wiedmannii_BAG2X1_2__.RAST.CDS.5676)
   MetaNetX MNXR66730

95. Glycyl-L-phenylalanine transport via ABC system
   ATP [cytosol] + Glycylphenylalanine [extracellular space] + H2O [cytosol] -> ADP [cytosol] + Glycylphenylalanine [cytosol] + H+ [cytosol] + phosphate [cytosol]
   Genes: (Bacillus_wiedmannii_BAG2X1_2__.RAST.CDS.4725 or Bacillus_wiedmannii_BAG2X1_2__.RAST.CDS.5636 or Bacillus_wiedmannii_BAG2X1_2__.RAST.CDS.5677 or Bacillus_wiedmannii_BAG2X1_2__.RAST.CDS.5264) or (Bacillus_wiedmannii_BAG2X1_2__.RAST.CDS.5128 or Bacillus_wiedmannii_BAG2X1_2__.RAST.CDS.5638 or Bacillus_wiedmannii_BAG2X1_2__.RAST.CDS.5266 or Bacillus_wiedmannii_BAG2X1_2__.RAST.CDS.4727 or Bacillus_wiedmannii_BAG2X1_2__.RAST.CDS.3619 or Bacillus_wiedmannii_BAG2X1_2__.RAST.CDS.3504 or Bacillus_wiedmannii_BAG2X1_2__.RAST.CDS.4809 or Bacillus_wiedmannii_BAG2X1_2__.RAST.CDS.5679) or (Bacillus_wiedmannii_BAG2X1_2__.RAST.CDS.5637 or Bacillus_wiedmannii_BAG2X1_2__.RAST.CDS.4726 or Bacillus_wiedmannii_BAG2X1_2__.RAST.CDS.5678 or Bacillus_wiedmannii_BAG2X1_2__.RAST.CDS.5263) or (Bacillus_wiedmannii_BAG2X1_2__.RAST.CDS.2109 or Bacillus_wiedmannii_BAG2X1_2__.RAST.CDS.2107 or Bacillus_wiedmannii_BAG2X1_2__.RAST.CDS.5676 or Bacillus_wiedmannii_BAG2X1_2__.RAST.CDS.5641 or Bacillus_wiedmannii_BAG2X1_2__.RAST.CDS.5671 or Bacillus_wiedmannii_BAG2X1_2__.RAST.CDS.5091 or Bacillus_wiedmannii_BAG2X1_2__.RAST.CDS.3877 or Bacillus_wiedmannii_BAG2X1_2__.RAST.CDS.4149 or Bacillus_wiedmannii_BAG2X1_2__.RAST.CDS.5670 or Bacillus_wiedmannii_BAG2X1_2__.RAST.CDS.5267 or Bacillus_wiedmannii_BAG2X1_2__.RAST.CDS.4056 or Bacillus_wiedmannii_BAG2X1_2__.RAST.CDS.5640 or Bacillus_wiedmannii_BAG2X1_2__.RAST.CDS.2108 or Bacillus_wiedmannii_BAG2X1_2__.RAST.CDS.2901 or Bacillus_wiedmannii_BAG2X1_2__.RAST.CDS.4729 or Bacillus_wiedmannii_BAG2X1_2__.RAST.CDS.2935 or Bacillus_wiedmannii_BAG2X1_2__.RAST.CDS.4723)
   MetaNetX MNXR29610

96. Glycyl-L-proline transport via ABC system
   ATP [cytosol] + Glycylproline [extracellular space] + H2O [cytosol] -> ADP [cytosol] + Glycylproline [cytosol] + H+ [cytosol] + phosphate [cytosol]
   Genes: (Bacillus_wiedmannii_BAG2X1_2__.RAST.CDS.5264 or Bacillus_wiedmannii_BAG2X1_2__.RAST.CDS.5636 or Bacillus_wiedmannii_BAG2X1_2__.RAST.CDS.5677 or Bacillus_wiedmannii_BAG2X1_2__.RAST.CDS.4725) or (Bacillus_wiedmannii_BAG2X1_2__.RAST.CDS.5266 or Bacillus_wiedmannii_BAG2X1_2__.RAST.CDS.5638 or Bacillus_wiedmannii_BAG2X1_2__.RAST.CDS.3619 or Bacillus_wiedmannii_BAG2X1_2__.RAST.CDS.4727 or Bacillus_wiedmannii_BAG2X1_2__.RAST.CDS.5128 or Bacillus_wiedmannii_BAG2X1_2__.RAST.CDS.5679 or Bacillus_wiedmannii_BAG2X1_2__.RAST.CDS.4809 or Bacillus_wiedmannii_BAG2X1_2__.RAST.CDS.3504) or (Bacillus_wiedmannii_BAG2X1_2__.RAST.CDS.5637 or Bacillus_wiedmannii_BAG2X1_2__.RAST.CDS.5263 or Bacillus_wiedmannii_BAG2X1_2__.RAST.CDS.5678 or Bacillus_wiedmannii_BAG2X1_2__.RAST.CDS.4726) or (Bacillus_wiedmannii_BAG2X1_2__.RAST.CDS.4729 or Bacillus_wiedmannii_BAG2X1_2__.RAST.CDS.2901 or Bacillus_wiedmannii_BAG2X1_2__.RAST.CDS.2108 or Bacillus_wiedmannii_BAG2X1_2__.RAST.CDS.2935 or Bacillus_wiedmannii_BAG2X1_2__.RAST.CDS.4723 or Bacillus_wiedmannii_BAG2X1_2__.RAST.CDS.4056 or Bacillus_wiedmannii_BAG2X1_2__.RAST.CDS.5267 or Bacillus_wiedmannii_BAG2X1_2__.RAST.CDS.5640 or Bacillus_wiedmannii_BAG2X1_2__.RAST.CDS.5641 or Bacillus_wiedmannii_BAG2X1_2__.RAST.CDS.5091 or Bacillus_wiedmannii_BAG2X1_2__.RAST.CDS.5671 or Bacillus_wiedmannii_BAG2X1_2__.RAST.CDS.4149 or Bacillus_wiedmannii_BAG2X1_2__.RAST.CDS.3877 or Bacillus_wiedmannii_BAG2X1_2__.RAST.CDS.5670 or Bacillus_wiedmannii_BAG2X1_2__.RAST.CDS.5676 or Bacillus_wiedmannii_BAG2X1_2__.RAST.CDS.2107 or Bacillus_wiedmannii_BAG2X1_2__.RAST.CDS.2109)
   MetaNetX MNXR27780

97. Glycyl-L-tyrosine transport via ABC system
   ATP [cytosol] + Glycyl-L-tyrosine [extracellular space] + H2O [cytosol] -> ADP [cytosol] + Glycyl-L-tyrosine [cytosol] + H+ [cytosol] + phosphate [cytosol]
   Genes: (Bacillus_wiedmannii_BAG2X1_2__.RAST.CDS.5677 or Bacillus_wiedmannii_BAG2X1_2__.RAST.CDS.5636 or Bacillus_wiedmannii_BAG2X1_2__.RAST.CDS.4725 or Bacillus_wiedmannii_BAG2X1_2__.RAST.CDS.5264) or (Bacillus_wiedmannii_BAG2X1_2__.RAST.CDS.4809 or Bacillus_wiedmannii_BAG2X1_2__.RAST.CDS.5679 or Bacillus_wiedmannii_BAG2X1_2__.RAST.CDS.3504 or Bacillus_wiedmannii_BAG2X1_2__.RAST.CDS.4727 or Bacillus_wiedmannii_BAG2X1_2__.RAST.CDS.3619 or Bacillus_wiedmannii_BAG2X1_2__.RAST.CDS.5638 or Bacillus_wiedmannii_BAG2X1_2__.RAST.CDS.5266 or Bacillus_wiedmannii_BAG2X1_2__.RAST.CDS.5128) or (Bacillus_wiedmannii_BAG2X1_2__.RAST.CDS.5637 or Bacillus_wiedmannii_BAG2X1_2__.RAST.CDS.4726 or Bacillus_wiedmannii_BAG2X1_2__.RAST.CDS.5678 or Bacillus_wiedmannii_BAG2X1_2__.RAST.CDS.5263) or (Bacillus_wiedmannii_BAG2X1_2__.RAST.CDS.5640 or Bacillus_wiedmannii_BAG2X1_2__.RAST.CDS.5267 or Bacillus_wiedmannii_BAG2X1_2__.RAST.CDS.4056 or Bacillus_wiedmannii_BAG2X1_2__.RAST.CDS.4723 or Bacillus_wiedmannii_BAG2X1_2__.RAST.CDS.2935 or Bacillus_wiedmannii_BAG2X1_2__.RAST.CDS.2108 or Bacillus_wiedmannii_BAG2X1_2__.RAST.CDS.4729 or Bacillus_wiedmannii_BAG2X1_2__.RAST.CDS.2901 or Bacillus_wiedmannii_BAG2X1_2__.RAST.CDS.2109 or Bacillus_wiedmannii_BAG2X1_2__.RAST.CDS.5676 or Bacillus_wiedmannii_BAG2X1_2__.RAST.CDS.2107 or Bacillus_wiedmannii_BAG2X1_2__.RAST.CDS.5670 or Bacillus_wiedmannii_BAG2X1_2__.RAST.CDS.3877 or Bacillus_wiedmannii_BAG2X1_2__.RAST.CDS.4149 or Bacillus_wiedmannii_BAG2X1_2__.RAST.CDS.5671 or Bacillus_wiedmannii_BAG2X1_2__.RAST.CDS.5091 or Bacillus_wiedmannii_BAG2X1_2__.RAST.CDS.5641)
   MetaNetX MNXR29611

98. Glycine Reversible Transport via Proton Symport
   Glycine [extracellular space] + H+ [extracellular space] <-> Glycine [cytosol] + H+ [cytosol]
   Genes: 1053180.3.5160_7.peg
   MetaNetX MNXR100368

99. H2O Transport via Diffusion
   H2O [extracellular space] <-> H2O [cytosol]
   MetaNetX MNXR98641

100. h2s transport (diffusion)
   Hydrogen sulfide [extracellular space] <-> Hydrogen sulfide [cytosol]
   MetaNetX MNXR31666

101. Heme transport via ABC system, EC 3.6.3.41
   ATP [cytosol] + H2O [cytosol] + Protoheme [extracellular space] -> ADP [cytosol] + H+ [cytosol] + Protoheme [cytosol] + phosphate [cytosol]
   MetaNetX MNXR76153

102. hexanesulfonate transport via ABC system
   ATP [cytosol] + H2O [cytosol] + hexanesulfonate [extracellular space] -> ADP [cytosol] + H+ [cytosol] + hexanesulfonate [cytosol] + phosphate [cytosol]
   Genes: Bacillus_wiedmannii_BAG2X1_2__.RAST.CDS.2863 and Bacillus_wiedmannii_BAG2X1_2__.RAST.CDS.2864 and Bacillus_wiedmannii_BAG2X1_2__.RAST.CDS.2865
   MetaNetX MNXR79916

103. Mercury (Hg+2) ABC transporter
   ATP [cytosol] + H2O [cytosol] + Hg2+ [cytosol] -> ADP [cytosol] + H+ [cytosol] + Hg2+ [extracellular space] + phosphate [cytosol]
   Genes: Bacillus_wiedmannii_BAG2X1_2__.RAST.CDS.5456 or Bacillus_wiedmannii_BAG2X1_2__.RAST.CDS.1902
   MetaNetX MNXR2956

Subsystem: Transport, extracellular